Carbon metabolism - Drosophila melanogaster (fruit fly)
KEGG pathway dme01200
Organism: Drosophila melanogaster (fruit fly) (Eukaryotes > Animals > Insects > Diptera)
Projected from a reference pathway through KEGG orthologs, so not all of it need apply to this organism.
Class: Pathway map

Carbon metabolism is the most basic aspect of life. This map presents an overall view of central carbon metabolism, where the number of carbons is shown for each compound denoted by a circle, excluding a cofactor (CoA, CoM, THF, or THMPT) that is replaced by an asterisk. The map contains carbon utilization pathways of glycolysis (map00010), pentose phosphate pathway (map00030), and citrate cycle (map00020), and six known carbon fixation pathways (map00710 and map00720) as well as some pathways of methane metabolism (map00680). The six carbon fixation pathways are: (1) reductive pentose phosphate cycle (Calvin cycle) in plants and cyanobacteria that perform oxygenic photosynthesis, (2) reductive citrate cycle in photosynthetic green sulfur bacteria and some chemolithoautotrophs, (3) 3-hydroxypropionate bi-cycle in photosynthetic green nonsulfur bacteria, two variants of 4-hydroxybutyrate pathways in Crenarchaeota called (4) hydroxypropionate-hydroxybutyrate cycle and (5) dicarboxylate-hydroxybutyrate cycle, and (6) reductive acetyl-CoA pathway in methanogenic bacteria.

[Pentose phosphate pathway (Pentose phosphate cycle) (module M00004, complete in this genome)]
1. beta-D-Glucose 6-phosphate => D-Glucono-1,5-lactone 6-phosphate. beta-D-Glucose 6-phosphate + NADP+ <=> D-Glucono-1,5-lactone 6-phosphate + NADPH + H+ (R02736, EC 1.1.1.363, 1.1.1.49). Catalysed by glucose-6-phosphate 1-dehydrogenase: Zw (Dmel_CG12529), CG7140 (Dmel_CG7140). Alternatively: beta-D-Glucose 6-phosphate + NAD+ <=> D-Glucono-1,5-lactone 6-phosphate + NADH + H+ (R10907, EC 1.1.1.363). Catalysed by glucose-6-phosphate 1-dehydrogenase: Zw, CG7140.
2. D-Glucono-1,5-lactone 6-phosphate => 6-Phospho-D-gluconate. D-Glucono-1,5-lactone 6-phosphate + H2O <=> 6-Phospho-D-gluconate (R02035, EC 3.1.1.31). Catalysed by 6-phosphogluconolactonase: Pgls (Dmel_CG17333).
3. 6-Phospho-D-gluconate => D-Ribulose 5-phosphate. 6-Phospho-D-gluconate + NADP+ <=> D-Ribulose 5-phosphate + CO2 + NADPH + H+ (R01528, EC 1.1.1.44). Catalysed by 6-phosphogluconate dehydrogenase: Pgd (Dmel_CG3724). Alternatively: 6-Phospho-D-gluconate + NAD+ <=> D-Ribulose 5-phosphate + CO2 + NADH + H+ (R10221, EC 1.1.1.343). Catalysed by 6-phosphogluconate dehydrogenase: Pgd.
4. D-Ribulose 5-phosphate <=> D-Xylulose 5-phosphate (R01529, EC 5.1.3.1). Catalysed by ribulose-phosphate 3-epimerase: Rpe (Dmel_CG30499).
5. From the product of step 3: D-Ribulose 5-phosphate <=> D-Ribose 5-phosphate. D-Ribose 5-phosphate <=> D-Ribulose 5-phosphate (R01056, EC 5.3.1.6). Catalysed by ribose 5-phosphate isomerase A: Rpi (Dmel_CG30410).
6. D-Ribose 5-phosphate + D-Xylulose 5-phosphate <=> Sedoheptulose 7-phosphate + D-Glyceraldehyde 3-phosphate. Sedoheptulose 7-phosphate + D-Glyceraldehyde 3-phosphate <=> D-Ribose 5-phosphate + D-Xylulose 5-phosphate (R01641, EC 2.2.1.1). Catalysed by transketolase: CG5103 (Dmel_CG5103), CG8036 (Dmel_CG8036).
7. Sedoheptulose 7-phosphate + D-Glyceraldehyde 3-phosphate <=> D-Erythrose 4-phosphate + D-Fructose 6-phosphate (R08575, EC 2.2.1.2). Catalysed by transaldolase: Taldo (Dmel_CG2827).
8. D-Erythrose 4-phosphate + D-Xylulose 5-phosphate <=> D-Fructose 6-phosphate + D-Glyceraldehyde 3-phosphate. D-Fructose 6-phosphate + D-Glyceraldehyde 3-phosphate <=> D-Erythrose 4-phosphate + D-Xylulose 5-phosphate (R01067, EC 2.2.1.1). Catalysed by transketolase: CG5103, CG8036.
9. D-Fructose 6-phosphate <=> alpha-D-Glucose 6-phosphate. alpha-D-Glucose 6-phosphate <=> D-Fructose 6-phosphate (R13199, EC 5.3.1.9). Catalysed by glucose-6-phosphate isomerase: Pgi (Dmel_CG8251).
10. alpha-D-Glucose 6-phosphate <=> beta-D-Glucose 6-phosphate (R02739, EC 5.3.1.9). Catalysed by glucose-6-phosphate isomerase: Pgi.

[Glycolysis (Embden-Meyerhof pathway), glucose => pyruvate (module M00001, complete in this genome)]
1. alpha-D-Glucose => alpha-D-Glucose 6-phosphate. ATP + alpha-D-Glucose <=> ADP + alpha-D-Glucose 6-phosphate (R01786, EC 2.7.1.1). Catalysed by hexokinase: Hex-A (Dmel_CG3001), Hex-t2 (Dmel_CG32849), Hex-t1 (Dmel_CG33102), Hex-C (Dmel_CG8094). Alternatively: alpha-D-Glucose + ADP <=> alpha-D-Glucose 6-phosphate + AMP (R09085, EC 2.7.1.147). Catalysed by ADP-dependent glucokinase: CG6650 (Dmel_CG6650).
2. alpha-D-Glucose 6-phosphate <=> D-Fructose 6-phosphate. Reaction R13199 (Pgi), as in step 9 of module M00004.
3. D-Fructose 6-phosphate => D-Fructose 1,6-bisphosphate. ATP + D-Fructose 6-phosphate <=> ADP + D-Fructose 1,6-bisphosphate (R00756, EC 2.7.1.11). Catalysed by 6-phosphofructokinase 1: Pfk (Dmel_CG4001).
4. D-Fructose 1,6-bisphosphate <=> Glycerone phosphate + D-Glyceraldehyde 3-phosphate (R01068, EC 4.1.2.13). Catalysed by fructose-bisphosphate aldolase, class I: Ald2 (Dmel_CG5432), Ald1 (Dmel_CG6058).
5. Glycerone phosphate <=> D-Glyceraldehyde 3-phosphate. D-Glyceraldehyde 3-phosphate <=> Glycerone phosphate (R01015, EC 5.3.1.1). Catalysed by triosephosphate isomerase (TIM): Tpi (Dmel_CG2171).
6. D-Glyceraldehyde 3-phosphate <=> 3-Phospho-D-glyceroyl phosphate. D-Glyceraldehyde 3-phosphate + Orthophosphate + NAD+ <=> 3-Phospho-D-glyceroyl phosphate + NADH + H+ (R01061, EC 1.2.1.12). Catalysed by glyceraldehyde 3-phosphate dehydrogenase (phosphorylating): Gapdh1 (Dmel_CG12055), Gapdh2 (Dmel_CG8893), CG9010 (Dmel_CG9010).
7. 3-Phospho-D-glyceroyl phosphate <=> 3-Phospho-D-glycerate. ATP + 3-Phospho-D-glycerate <=> ADP + 3-Phospho-D-glyceroyl phosphate (R01512, EC 2.7.2.3). Catalysed by phosphoglycerate kinase: Pgk (Dmel_CG3127), CG9961 (Dmel_CG9961).
8. 3-Phospho-D-glycerate <=> 2-Phospho-D-glycerate. 2-Phospho-D-glycerate <=> 3-Phospho-D-glycerate (R01518, EC 5.4.2.11). Catalysed by 2,3-bisphosphoglycerate-dependent phosphoglycerate mutase: Pglym78 (Dmel_CG1721), Pglym87 (Dmel_CG17645), CG7059 (Dmel_CG7059).
9. 2-Phospho-D-glycerate <=> Phosphoenolpyruvate. 2-Phospho-D-glycerate <=> Phosphoenolpyruvate + H2O (R00658, EC 4.2.1.11). Catalysed by enolase 1/2/3: Eno (Dmel_CG17654).
10. Phosphoenolpyruvate => Pyruvate. ATP + Pyruvate <=> ADP + Phosphoenolpyruvate (R00200, EC 2.7.1.40). Catalysed by pyruvate kinase: CG11249 (Dmel_CG11249), CG12229 (Dmel_CG12229), CG2964 (Dmel_CG2964), CG7069 (Dmel_CG7069), PyK (Dmel_CG7070), CG7362 (Dmel_CG7362).

[Citrate cycle (TCA cycle, Krebs cycle) (module M00009, complete in this genome)]
1. Acetyl-CoA + Oxaloacetate <=> Citrate. Citrate + CoA <=> Acetyl-CoA + H2O + Oxaloacetate (R00351, EC 2.3.3.1). Catalysed by citrate synthase: CG14740 (Dmel_CG14740), kdn (Dmel_CG3861).
2. Citrate => Isocitrate. Citrate <=> cis-Aconitate + H2O (R01325, EC 4.2.1.3). Catalysed by aconitate hydratase: mAcon2 (Dmel_CG4706), Irp-1A (Dmel_CG4900), Irp-1B (Dmel_CG6342), mAcon1 (Dmel_CG9244). Then: Isocitrate <=> cis-Aconitate + H2O (R01900, EC 4.2.1.3). Catalysed by aconitate hydratase: mAcon2, Irp-1A, Irp-1B, mAcon1. Alternatively: Citrate <=> Isocitrate (R01324, EC 4.2.1.3). Catalysed by aconitate hydratase: mAcon2, Irp-1A, Irp-1B, mAcon1.
3. Isocitrate => 2-Oxoglutarate. Isocitrate + NADP+ <=> Oxalosuccinate + NADPH + H+ (R01899, EC 1.1.1.42). Catalysed by isocitrate dehydrogenase: Idh (Dmel_CG7176). Then: Oxalosuccinate <=> 2-Oxoglutarate + CO2 (R00268, EC 1.1.1.42). Catalysed by isocitrate dehydrogenase: Idh. Alternatively: Isocitrate + NADP+ <=> 2-Oxoglutarate + CO2 + NADPH + H+ (R00267, EC 1.1.1.42). Catalysed by isocitrate dehydrogenase: Idh. Alternatively: Isocitrate + NAD+ <=> 2-Oxoglutarate + CO2 + NADH + H+ (R00709, EC 1.1.1.41). Catalysed by isocitrate dehydrogenase (NAD+): Idh3a (Dmel_CG12233), CG32026 (Dmel_CG32026), CG3483 (Dmel_CG3483), Idh3g (Dmel_CG5028), Idh3b (Dmel_CG6439).
4. 2-Oxoglutarate + Enzyme N6-(lipoyl)lysine => [Dihydrolipoyllysine-residue succinyltransferase] S-succinyldihydrolipoyllysine. 2-Oxoglutarate + Thiamin diphosphate <=> 3-Carboxy-1-hydroxypropyl-ThPP + CO2 (R00621, EC 1.2.4.2). Catalysed by 2-oxoglutarate dehydrogenase E1 component: Ogdh (Dmel_CG11661), CG33791 (Dmel_CG33791). Then: 3-Carboxy-1-hydroxypropyl-ThPP + Enzyme N6-(lipoyl)lysine <=> [Dihydrolipoyllysine-residue succinyltransferase] S-succinyldihydrolipoyllysine + Thiamin diphosphate (R03316, EC 1.2.4.2). Catalysed by 2-oxoglutarate dehydrogenase E1 component: Ogdh, CG33791. Alternatively: 2-Oxoglutarate + Enzyme N6-(lipoyl)lysine <=> [Dihydrolipoyllysine-residue succinyltransferase] S-succinyldihydrolipoyllysine + CO2 (R01700, EC 1.2.4.2). Catalysed by 2-oxoglutarate dehydrogenase E1 component: Ogdh, CG33791.
5. [Dihydrolipoyllysine-residue succinyltransferase] S-succinyldihydrolipoyllysine => Succinyl-CoA + Enzyme N6-(dihydrolipoyl)lysine. Succinyl-CoA + Enzyme N6-(dihydrolipoyl)lysine <=> CoA + [Dihydrolipoyllysine-residue succinyltransferase] S-succinyldihydrolipoyllysine (R02570, EC 2.3.1.61). Catalysed by 2-oxoglutarate dehydrogenase E2 component (dihydrolipoamide succinyltransferase): CG5214 (Dmel_CG5214).
6. Enzyme N6-(dihydrolipoyl)lysine => Enzyme N6-(lipoyl)lysine. Enzyme N6-(dihydrolipoyl)lysine + NAD+ <=> Enzyme N6-(lipoyl)lysine + NADH + H+ (R07618, EC 1.8.1.4). Catalysed by dihydrolipoyl dehydrogenase: CG7430 (Dmel_CG7430).
7. Succinyl-CoA <=> Succinate. GTP + Succinate + CoA <=> GDP + Orthophosphate + Succinyl-CoA (R00432, EC 6.2.1.4). Catalysed by succinyl-CoA synthetase alpha subunit: Scsalpha1 (Dmel_CG1065), Scsalpha2 (Dmel_CG6255); succinyl-CoA synthetase beta subunit: ScsbetaG (Dmel_CG10622), ScsbetaA (Dmel_CG11963). Alternatively: ITP + Succinate + CoA <=> IDP + Orthophosphate + Succinyl-CoA (R00727, EC 6.2.1.4). Catalysed by succinyl-CoA synthetase alpha subunit: Scsalpha1, Scsalpha2; succinyl-CoA synthetase beta subunit: ScsbetaG, ScsbetaA.
8. Succinate <=> Fumarate. Quinone + Succinate <=> Hydroquinone + Fumarate (R02164, EC 1.3.5.1). Catalysed by succinate dehydrogenase (ubiquinone) flavoprotein subunit: SdhA (Dmel_CG17246), SdhAL (Dmel_CG5718); succinate dehydrogenase (ubiquinone) iron-sulfur subunit: SdhB (Dmel_CG3283), SdhBL (Dmel_CG7349); succinate dehydrogenase (ubiquinone) cytochrome b560 subunit: SdhCL (Dmel_CG6629), SdhC (Dmel_CG6666); succinate dehydrogenase (ubiquinone) membrane anchor subunit: SdhD (Dmel_CG10219).
9. Fumarate <=> (S)-Malate. (S)-Malate <=> Fumarate + H2O (R01082, EC 4.2.1.2). Catalysed by fumarate hydratase, class II: Fum4 (Dmel_CG31874), Fum1 (Dmel_CG4094), Fum2 (Dmel_CG4095), Fum3 (Dmel_CG6140).
10. (S)-Malate <=> Oxaloacetate. (S)-Malate + NAD+ <=> Oxaloacetate + NADH + H+ (R00342, EC 1.1.1.37). Catalysed by malate dehydrogenase: Mdh1 (Dmel_CG5362); malate dehydrogenase: CG10748 (Dmel_CG10748), CG10749 (Dmel_CG10749), Mdh2 (Dmel_CG7998).

[Malonate semialdehyde pathway, propanoyl-CoA => acetyl-CoA (module M00013, complete in this genome)]
1. Propanoyl-CoA => Propenoyl-CoA. Electron-transferring flavoprotein + Propanoyl-CoA <=> Reduced electron-transferring flavoprotein + Propenoyl-CoA (R04432, EC 1.3.8.1). Catalysed by butyryl-CoA dehydrogenase: Arc42 (Dmel_CG4703), CG4860 (Dmel_CG4860). Alternatively: Propanoyl-CoA + Oxygen <=> Propenoyl-CoA + Hydrogen peroxide (R12356, EC 1.3.3.6). Catalysed by acyl-CoA oxidase: CG17544 (Dmel_CG17544), CG4586 (Dmel_CG4586), ACOX1 (Dmel_CG5009), Acox3 (Dmel_CG9527), Acox57D-p (Dmel_CG9707), Acox57D-d (Dmel_CG9709).
2. Propenoyl-CoA => 3-Hydroxypropionyl-CoA. 3-Hydroxypropionyl-CoA <=> Propenoyl-CoA + H2O (R03045, EC 4.2.1.17). Catalysed by enoyl-CoA hydratase: Echs1 (Dmel_CG6543).
3. 3-Hydroxypropionyl-CoA => 3-Hydroxypropanoate. 3-Hydroxypropanoate + CoA <=> 3-Hydroxypropionyl-CoA + H2O (R03158, EC 3.1.2.4). Catalysed by 3-hydroxyisobutyryl-CoA hydrolase: Hibch (Dmel_CG5044).
4. 3-Hydroxypropanoate => 3-Oxopropanoate. 3-Hydroxypropanoate + NAD+ <=> 3-Oxopropanoate + NADH + H+ (R01608, EC 1.1.1.59). Catalysed by 3-hydroxyisobutyrate/3-hydroxypropionate dehydrogenase: CG15093 (Dmel_CG15093).
5. 3-Oxopropanoate => Acetyl-CoA. 3-Oxopropanoate + CoA + NAD+ <=> Acetyl-CoA + CO2 + NADH + H+ (R00705, EC 1.2.1.18, 1.2.1.27). Catalysed by malonate-semialdehyde dehydrogenase (acetylating) / methylmalonate-semialdehyde dehydrogenase: CG17896 (Dmel_CG17896). Alternatively: 3-Oxopropanoate + CoA + NADP+ <=> Acetyl-CoA + CO2 + NADPH + H+ (R00706, EC 1.2.1.18). Catalysed by malonate-semialdehyde dehydrogenase (acetylating) / methylmalonate-semialdehyde dehydrogenase: CG17896.

[Glycine cleavage system (module M00621, complete in this genome)]
1. Glycine + Lipoylprotein <=> [Protein]-S8-aminomethyldihydrolipoyllysine + CO2 (R03425, EC 1.4.4.2). Catalysed by glycine cleavage system P protein (glycine dehydrogenase): CG3999 (Dmel_CG3999).
2. [Protein]-S8-aminomethyldihydrolipoyllysine + Tetrahydrofolate <=> Dihydrolipoylprotein + 5,10-Methylenetetrahydrofolate + Ammonia (R04125, EC 2.1.2.10). Catalysed by glycine cleavage system T protein (aminomethyltransferase): CG6415 (Dmel_CG6415).
3. Dihydrolipoylprotein => Lipoylprotein. Dihydrolipoylprotein + NAD+ <=> Lipoylprotein + NADH + H+ (R03815, EC 1.8.1.4). Catalysed by dihydrolipoyl dehydrogenase: CG7430.
4. From the substrate of step 2: Glycine + Tetrahydrofolate => Ammonia + 5,10-Methylenetetrahydrofolate. Glycine + Tetrahydrofolate + NAD+ <=> 5,10-Methylenetetrahydrofolate + Ammonia + CO2 + NADH + H+ (R01221, EC 1.4.1.27). Catalysed by glycine cleavage system P protein (glycine dehydrogenase): CG3999; dihydrolipoyl dehydrogenase: CG7430; glycine cleavage system T protein (aminomethyltransferase): CG6415; glycine cleavage system H protein: ppl (Dmel_CG7758).

[Serine biosynthesis, glycerate-3P => serine (module M00020, complete in this genome)]
1. 3-Phospho-D-glycerate => 3-Phosphonooxypyruvate. 3-Phospho-D-glycerate + NAD+ <=> 3-Phosphonooxypyruvate + NADH + H+ (R01513, EC 1.1.1.95). Catalysed by D-3-phosphoglycerate dehydrogenase / 2-oxoglutarate reductase: CG6287 (Dmel_CG6287).
2. 3-Phosphonooxypyruvate => O-Phospho-L-serine. O-Phospho-L-serine + 2-Oxoglutarate <=> 3-Phosphonooxypyruvate + L-Glutamate (R04173, EC 2.6.1.52). Catalysed by phosphoserine aminotransferase: CG11899 (Dmel_CG11899).
3. O-Phospho-L-serine => L-Serine. O-Phospho-L-serine + H2O <=> L-Serine + Orthophosphate (R00582, EC 3.1.3.3). Catalysed by phosphoserine phosphatase: aay (Dmel_CG3705).

[Reductive pentose phosphate cycle (Calvin cycle) (module M00165, partly present)]
1. CO2 + D-Ribulose 1,5-bisphosphate => 3-Phospho-D-glycerate. Reaction R00024. No gene is listed for this step.
2. 3-Phospho-D-glycerate <=> 3-Phospho-D-glyceroyl phosphate. Reaction R01512 (Pgk, CG9961), as in step 7 of module M00001.
3. 3-Phospho-D-glyceroyl phosphate <=> D-Glyceraldehyde 3-phosphate. Reaction R01061 (Gapdh1, Gapdh2, CG9010), as in step 6 of module M00001.
4. D-Glyceraldehyde 3-phosphate <=> Glycerone phosphate. Reaction R01015 (Tpi), as in step 5 of module M00001.
5. D-Glyceraldehyde 3-phosphate + Glycerone phosphate <=> D-Fructose 1,6-bisphosphate. Reaction R01068 (Ald2, Ald1), as in step 4 of module M00001.
6. D-Fructose 1,6-bisphosphate => D-Fructose 6-phosphate. D-Fructose 1,6-bisphosphate + H2O <=> D-Fructose 6-phosphate + Orthophosphate (R00762, EC 3.1.3.11). Catalysed by fructose-1,6-bisphosphatase I: fbp (Dmel_CG31692).
7. D-Fructose 6-phosphate + D-Glyceraldehyde 3-phosphate <=> D-Erythrose 4-phosphate + D-Xylulose 5-phosphate. Reaction R01067 (CG5103, CG8036), as in step 8 of module M00004.
8. D-Erythrose 4-phosphate + Glycerone phosphate => Sedoheptulose 1,7-bisphosphate. Sedoheptulose 1,7-bisphosphate <=> Glycerone phosphate + D-Erythrose 4-phosphate (R01829, EC 4.1.2.13). Catalysed by fructose-bisphosphate aldolase, class I: Ald2, Ald1.
9. From the product of step 7: D-Erythrose 4-phosphate + D-Fructose 6-phosphate <=> Sedoheptulose 7-phosphate + D-Glyceraldehyde 3-phosphate. Reaction R08575 (Taldo), as in step 7 of module M00004.
10. From the product of step 8: Sedoheptulose 1,7-bisphosphate => Sedoheptulose 7-phosphate. Reaction R01845. No gene is listed for this step.
11. Sedoheptulose 7-phosphate + D-Glyceraldehyde 3-phosphate <=> D-Ribose 5-phosphate + D-Xylulose 5-phosphate. Reaction R01641 (CG5103, CG8036), as in step 6 of module M00004.
12. D-Ribose 5-phosphate <=> D-Ribulose 5-phosphate. Reaction R01056 (Rpi), as in step 5 of module M00004.
13. From the product of step 11: D-Xylulose 5-phosphate <=> D-Ribulose 5-phosphate. Reaction R01529 (Rpe), as in step 4 of module M00004.
14. D-Ribulose 5-phosphate => D-Ribulose 1,5-bisphosphate. Reaction R01523. No gene is listed for this step.

[Photorespiration (module M00532, partly present)]
1. D-Ribulose 1,5-bisphosphate => 2-Phosphoglycolate + 3-Phospho-D-glycerate. Reaction R03140. No gene is listed for this step.
2. 2-Phosphoglycolate => Glycolate. 2-Phosphoglycolate + H2O <=> Glycolate + Orthophosphate (R01334, EC 3.1.3.18). Catalysed by phosphoglycolate phosphatase: CG11291 (Dmel_CG11291), CG32487 (Dmel_CG32487), CG32488 (Dmel_CG32488), CG5567 (Dmel_CG5567), CG5577 (Dmel_CG5577).
3. Glycolate + Oxygen <=> Glyoxylate + Hydrogen peroxide (R00475, EC 1.1.3.15). Catalysed by (S)-2-hydroxy-acid oxidase: Hao (Dmel_CG18003).
4. Hydrogen peroxide => Oxygen. 2 Hydrogen peroxide <=> Oxygen + 2 H2O (R00009, EC 1.11.1.6). Catalysed by catalase: Cat (Dmel_CG6871), CatB (Dmel_CG9314).
5. From the product of step 3: Glyoxylate + L-Glutamate => 2-Oxoglutarate + Glycine. Glycine + 2-Oxoglutarate <=> Glyoxylate + L-Glutamate (R00372, EC 2.6.1.44). Catalysed by alanine-glyoxylate transaminase / (R)-3-amino-2-methylpropionate-pyruvate transaminase: CG11241 (Dmel_CG11241); alanine-glyoxylate transaminase / serine-glyoxylate transaminase / serine-pyruvate transaminase: Agxt (Dmel_CG3926).
* Alternative to step 5: Glyoxylate => Glycine. L-Alanine + Glyoxylate <=> Pyruvate + Glycine (R00369, EC 2.6.1.44). Catalysed by alanine-glyoxylate transaminase / (R)-3-amino-2-methylpropionate-pyruvate transaminase: CG11241; alanine-glyoxylate transaminase / serine-glyoxylate transaminase / serine-pyruvate transaminase: Agxt.
6. Glycine => L-Serine. 5,10-Methylenetetrahydrofolate + Glycine + H2O <=> Tetrahydrofolate + L-Serine (R00945, EC 2.1.2.1). Catalysed by glycine hydroxymethyltransferase: Shmt (Dmel_CG3011).
7. L-Serine + Glyoxylate <=> Hydroxypyruvate + Glycine (R00588, EC 2.6.1.45). Catalysed by alanine-glyoxylate transaminase / serine-glyoxylate transaminase / serine-pyruvate transaminase: Agxt.
8. Hydroxypyruvate => D-Glycerate. Reaction R01388 or R01392. No gene is listed for this step.
9. D-Glycerate => 3-Phospho-D-glycerate. Reaction R01514. No gene is listed for this step.
10. From the product of step 7: Glycine => Ammonia. Reaction R01221 (CG3999, CG7430, CG6415, ppl), as in step 4 of module M00621.

[Further reactions]
* Crotonoyl-CoA <=> (S)-3-Hydroxybutanoyl-CoA. (S)-3-Hydroxybutanoyl-CoA <=> Crotonoyl-CoA + H2O (R03026, EC 4.2.1.17). Catalysed by enoyl-CoA hydratase: Echs1.
* Acetoacetyl-CoA <=> Acetyl-CoA. 2 Acetyl-CoA <=> CoA + Acetoacetyl-CoA (R00238, EC 2.3.1.9). Catalysed by acetyl-CoA C-acetyltransferase: Acat1 (Dmel_CG10932), Acat2 (Dmel_CG9149).
* Pyruvate => Oxaloacetate. ATP + Pyruvate + HCO3- <=> ADP + Orthophosphate + Oxaloacetate (R00344, EC 6.4.1.1). Catalysed by pyruvate carboxylase: PCB (Dmel_CG1516).
* D-Glycerate => 2-Phospho-D-glycerate. D-Glycerate + ATP <=> 2-Phospho-D-glycerate + ADP (R08572, EC 2.7.1.165). Catalysed by glycerate 2-kinase: CG9886 (Dmel_CG9886).
* Oxaloacetate <=> L-Aspartate. L-Aspartate + 2-Oxoglutarate <=> Oxaloacetate + L-Glutamate (R00355, EC 2.6.1.1). Catalysed by aspartate aminotransferase, cytoplasmic: Got1 (Dmel_CG8430); aspartate aminotransferase, mitochondrial: Got2 (Dmel_CG4233).
* Pyruvate <=> L-Alanine. L-Alanine + 2-Oxoglutarate <=> Pyruvate + L-Glutamate (R00258, EC 2.6.1.2). Catalysed by alanine transaminase: CG1640 (Dmel_CG1640).
* Acetate => Acetyl-CoA. ATP + Acetate + CoA <=> AMP + Diphosphate + Acetyl-CoA (R00235, EC 6.2.1.1). Catalysed by acetyl-CoA synthetase: AcCoAS (Dmel_CG9390).
* (S)-Malate <=> Pyruvate + CO2. (S)-Malate + NADP+ <=> Pyruvate + CO2 + NADPH + H+ (R00216, EC 1.1.1.40). Catalysed by malate dehydrogenase (oxaloacetate-decarboxylating)(NADP+): Men (Dmel_CG10120), Men-b (Dmel_CG5889), CG7848 (Dmel_CG7848), Menl-1 (Dmel_CG7964), Menl-2 (Dmel_CG7969).
* D-Ribose 5-phosphate <=> 5-Phospho-alpha-D-ribose 1-diphosphate. ATP + D-Ribose 5-phosphate <=> AMP + 5-Phospho-alpha-D-ribose 1-diphosphate (R01049, EC 2.7.6.1). Catalysed by ribose-phosphate pyrophosphokinase: Prps (Dmel_CG6767).
* 2-Oxoglutarate <=> L-Glutamate. L-Glutamate + NADP+ + H2O <=> 2-Oxoglutarate + Ammonia + NADPH + H+ (R00248, EC 1.4.1.3). Catalysed by glutamate dehydrogenase (NAD(P)+): bb8 (Dmel_CG4434), Gdh (Dmel_CG5320).
* Pyruvate => Acetyl-CoA. Pyruvate + CoA + NAD+ <=> Acetyl-CoA + CO2 + NADH + H+ (R00209, EC 1.2.1.104). Catalysed by pyruvate dehydrogenase E1 component subunit alpha: Pdha (Dmel_CG7010), CG7024 (Dmel_CG7024); pyruvate dehydrogenase E1 component subunit beta: Pdhb (Dmel_CG11876); dihydrolipoyl dehydrogenase: CG7430; pyruvate dehydrogenase E2 component (dihydrolipoyllysine-residue acetyltransferase): muc (Dmel_CG5261).
* Butanoyl-CoA => Crotonoyl-CoA. Butanoyl-CoA + FAD <=> FADH2 + Crotonoyl-CoA (R01175, EC 1.3.3.6, 1.3.8.1). Catalysed by acyl-CoA oxidase: CG17544, CG4586, ACOX1, Acox3, Acox57D-p, Acox57D-d; butyryl-CoA dehydrogenase: Arc42, CG4860.
* 2-Oxoglutarate => Succinyl-CoA. 2-Oxoglutarate + CoA + NAD+ <=> Succinyl-CoA + CO2 + NADH + H+ (R08549, EC 1.2.1.105). Catalysed by 2-oxoglutarate dehydrogenase E1 component: Ogdh, CG33791; dihydrolipoyl dehydrogenase: CG7430; 2-oxoglutarate dehydrogenase E2 component (dihydrolipoamide succinyltransferase): CG5214.
* alpha-D-Glucose 6-phosphate <=> beta-D-Fructose 6-phosphate (R02740, EC 5.3.1.9). Catalysed by glucose-6-phosphate isomerase: Pgi.
* L-Serine => Ammonia + Pyruvate. L-Serine <=> Pyruvate + Ammonia (R00220, EC 4.3.1.19). Catalysed by threonine dehydratase: Srr (Dmel_CG8129).
* Formaldehyde => Formate. S-Formylglutathione + H2O <=> Formate + Glutathione (R00527, EC 3.1.2.12). Catalysed by S-formylglutathione hydrolase: CG4390 (Dmel_CG4390).
* Formaldehyde => Formate. S-(Hydroxymethyl)glutathione + NAD+ <=> S-Formylglutathione + NADH + H+ (R06983, EC 1.1.1.284). Catalysed by S-(hydroxymethyl)glutathione dehydrogenase / alcohol dehydrogenase: Fdh (Dmel_CG6598).

[Modules complete in this genome]
* Serine biosynthesis, glycerate-3P => serine (M00020)
* Citrate cycle, first carbon oxidation, oxaloacetate => 2-oxoglutarate (M00010)
* Citrate cycle, second carbon oxidation, 2-oxoglutarate => oxaloacetate (M00011)
* Glycolysis, core module involving three-carbon compounds (M00002)
* Pentose phosphate pathway (Pentose phosphate cycle) (M00004)
* PRPP biosynthesis, ribose-5P => PRPP (M00005)
* Pentose phosphate pathway, oxidative phase, glucose-6P => ribulose-5P (M00006)
* Glycolysis (Embden-Meyerhof pathway), glucose => pyruvate (M00001)
* Pentose phosphate pathway, non-oxidative phase, fructose-6P => ribose-5P (M00007)
* Citrate cycle (TCA cycle, Krebs cycle) (M00009)
* Malonate semialdehyde pathway, propanoyl-CoA => acetyl-CoA (M00013)
* Glycine cleavage system (M00621)
* Pyruvate oxidation, pyruvate => acetyl-CoA (M00307)
